AGORA2 Bacillus cereus BAG2X1 3: Drug metabolism
Organism: Bacillus cereus BAG2X1 3
7 reactions and 7 genes.

- 5-Aminosalicylic Acid (Mesalamine) + Acetyl-CoA → N-Acetyl-5-Aminosalicylic Acid + CoA in the cytosol. 5-aminosalicylic acid acetylation, encoded by 1053181.3.1754_48.peg.
- O2 [extracellular space] + R788 (Fostamatinib) [extracellular space] → CO2 [extracellular space] + H+ [cytosol] + phosphate [cytosol] + R406 [extracellular space]. Glycerone Phosphate Phosphohydrolase (Fostamatinib), encoded by 1053181.3.2079.peg or 1053181.3.921.peg.
- Chloramphenicol + H+ + NADPH ⇌ H2O + NADP+ + Nitrosochloramphenicol in the cytosol. Chloramphenicol Microbiota nitroreduction, encoded by 1053181.3.2036.peg.
- Clonazepam + 3 H+ + 3 NADPH ⇌ 7-Aminoclonazepam + 2 H2O + 3 NADP+ in the cytosol. Clonazepam Microbiota nitroreduction, encoded by 1053181.3.2036.peg.
- Gemcitabine + H2O + H+ → 2,2-Difluorodeoxyuridine + Ammonium in the cytosol. Cytidine Deaminase (Gemcitabine), encoded by 1053181.3.2206.peg or 1053181.3.2963.peg or 1053181.3.965.peg.
- Acetyl-CoA + Isoniazid ⇌ N-Acetylisoniazid + CoA in the cytosol. 5-aminosalicylic acid acetylation, encoded by 1053181.3.1754_48.peg.
- 3 H+ + 3 NADPH + Nitrazepam, Benzalin, Neozepam ⇌ 7-Amino Nitrozepam + 2 H2O + 3 NADP+ in the cytosol. Nitrazepam Microbiota nitroreduction, encoded by 1053181.3.2036.peg.